A KEGG organism pathway
Organism: Peptoniphilus sp. GNH (Prokaryotes > Bacteria > other Bacillota > Peptoniphilus)
Genes are placed on KEGG's reference pathway by orthology. The organism may not use every step.

Reactions:
UDP-N-acetyl-alpha-D-glucosamine => UDP-N-acetyl-3-(1-carboxyvinyl)-D-glucosamine. Phosphoenolpyruvate + UDP-N-acetyl-alpha-D-glucosamine <=> UDP-N-acetyl-3-(1-carboxyvinyl)-D-glucosamine + Orthophosphate (R00660, EC 2.5.1.7). Catalysed by UDP-N-acetylglucosamine 1-carboxyvinyltransferase: murA (LV469_07355).
UDP-N-acetyl-3-(1-carboxyvinyl)-D-glucosamine => UDP-N-acetylmuramate. UDP-N-acetylmuramate + NAD+ <=> UDP-N-acetyl-3-(1-carboxyvinyl)-D-glucosamine + NADH + H+ (R03191, EC 1.3.1.98). Catalysed by UDP-N-acetylmuramate dehydrogenase: murB (LV469_08010).
UDP-N-acetylmuramate => UDP-N-acetylmuramoyl-L-alanine. ATP + UDP-N-acetylmuramate + L-Alanine <=> ADP + Orthophosphate + UDP-N-acetylmuramoyl-L-alanine (R03193, EC 6.3.2.8). Catalysed by UDP-N-acetylmuramate--alanine ligase: murC (LV469_03375).
UDP-N-acetylmuramoyl-L-alanine => UDP-N-acetylmuramoyl-L-alanyl-D-glutamate. ATP + UDP-N-acetylmuramoyl-L-alanine + D-Glutamate <=> ADP + Orthophosphate + UDP-N-acetylmuramoyl-L-alanyl-D-glutamate (R02783, EC 6.3.2.9). Catalysed by UDP-N-acetylmuramoylalanine--D-glutamate ligase: murD (LV469_03320).
UDP-N-acetylmuramoyl-L-alanyl-gamma-D-glutamyl-L-lysine + D-Alanyl-D-alanine => UDPMurNAc(oyl-L-Ala-D-gamma-Glu-L-Lys-D-Ala-D-Ala). ATP + UDP-N-acetylmuramoyl-L-alanyl-gamma-D-glutamyl-L-lysine + D-Alanyl-D-alanine <=> ADP + Orthophosphate + UDPMurNAc(oyl-L-Ala-D-gamma-Glu-L-Lys-D-Ala-D-Ala) (R04573, EC 6.3.2.10). Catalysed by UDP-N-acetylmuramoyl-tripeptide--D-alanyl-D-alanine ligase: LV469_06995.
UDPMurNAc(oyl-L-Ala-D-gamma-Glu-L-Lys-D-Ala-D-Ala) + di-trans,poly-cis-Undecaprenyl phosphate => MurAc(oyl-L-Ala-D-gamma-Glu-L-Lys-D-Ala-D-Ala)-diphospho-undecaprenol. UDPMurNAc(oyl-L-Ala-D-gamma-Glu-L-Lys-D-Ala-D-Ala) + di-trans,poly-cis-Undecaprenyl phosphate <=> UMP + MurAc(oyl-L-Ala-D-gamma-Glu-L-Lys-D-Ala-D-Ala)-diphospho-undecaprenol (R05629, EC 2.7.8.13). Catalysed by phospho-N-acetylmuramoyl-pentapeptide-transferase: mraY (LV469_03325).
MurAc(oyl-L-Ala-D-gamma-Glu-L-Lys-D-Ala-D-Ala)-diphospho-undecaprenol => Undecaprenyl-diphospho-N-acetylmuramoyl-(N-acetylglucosamine)-L-alanyl-gamma-D-glutamyl-L-lysyl-D-alanyl-D-alanine. MurAc(oyl-L-Ala-D-gamma-Glu-L-Lys-D-Ala-D-Ala)-diphospho-undecaprenol + UDP-N-acetyl-alpha-D-glucosamine <=> Undecaprenyl-diphospho-N-acetylmuramoyl-(N-acetylglucosamine)-L-alanyl-gamma-D-glutamyl-L-lysyl-D-alanyl-D-alanine + UDP (R05662, EC 2.4.1.227). Catalysed by UDP-N-acetylglucosamine--N-acetylmuramyl-(pentapeptide) pyrophosphoryl-undecaprenol N-acetylglucosamine transferase: murG (LV469_03310).
UDP-N-acetylmuramoyl-L-alanyl-D-glutamate => UDP-N-acetylmuramoyl-L-alanyl-gamma-D-glutamyl-meso-2,6-diaminopimelate. ATP + UDP-N-acetylmuramoyl-L-alanyl-D-glutamate + meso-2,6-Diaminoheptanedioate <=> ADP + Orthophosphate + UDP-N-acetylmuramoyl-L-alanyl-gamma-D-glutamyl-meso-2,6-diaminopimelate (R02788, EC 6.3.2.13). Catalysed by UDP-N-acetylmuramoyl-L-alanyl-D-glutamate--2,6-diaminopimelate ligase: LV469_02195.
UDP-N-acetylmuramoyl-L-alanyl-gamma-D-glutamyl-meso-2,6-diaminopimelate + D-Alanyl-D-alanine => UDP-N-acetylmuramoyl-L-alanyl-D-glutamyl-6-carboxy-L-lysyl-D-alanyl-D-alanine. ATP + UDP-N-acetylmuramoyl-L-alanyl-gamma-D-glutamyl-meso-2,6-diaminopimelate + D-Alanyl-D-alanine <=> ADP + Orthophosphate + UDP-N-acetylmuramoyl-L-alanyl-D-glutamyl-6-carboxy-L-lysyl-D-alanyl-D-alanine (R04617, EC 6.3.2.10). Catalysed by UDP-N-acetylmuramoyl-tripeptide--D-alanyl-D-alanine ligase: LV469_06995.
UDP-N-acetylmuramoyl-L-alanyl-D-glutamyl-6-carboxy-L-lysyl-D-alanyl-D-alanine + di-trans,poly-cis-Undecaprenyl phosphate => Undecaprenyl-diphospho-N-acetylmuramoyl-L-alanyl-D-glutamyl-meso-2,6-diaminopimeloyl-D-alanyl-D-alanine. UDP-N-acetylmuramoyl-L-alanyl-D-glutamyl-6-carboxy-L-lysyl-D-alanyl-D-alanine + di-trans,poly-cis-Undecaprenyl phosphate <=> UMP + Undecaprenyl-diphospho-N-acetylmuramoyl-L-alanyl-D-glutamyl-meso-2,6-diaminopimeloyl-D-alanyl-D-alanine (R05630, EC 2.7.8.13). Catalysed by phospho-N-acetylmuramoyl-pentapeptide-transferase: mraY.
Undecaprenyl-diphospho-N-acetylmuramoyl-L-alanyl-D-glutamyl-meso-2,6-diaminopimeloyl-D-alanyl-D-alanine => Undecaprenyl-diphospho-N-acetylmuramoyl-(N-acetylglucosamine)-L-alanyl-D-glutamyl-meso-2,6-diaminopimeloyl-D-alanyl-D-alanine. Undecaprenyl-diphospho-N-acetylmuramoyl-L-alanyl-D-glutamyl-meso-2,6-diaminopimeloyl-D-alanyl-D-alanine + UDP-N-acetyl-alpha-D-glucosamine <=> Undecaprenyl-diphospho-N-acetylmuramoyl-(N-acetylglucosamine)-L-alanyl-D-glutamyl-meso-2,6-diaminopimeloyl-D-alanyl-D-alanine + UDP (R05032, EC 2.4.1.227). Catalysed by UDP-N-acetylglucosamine--N-acetylmuramyl-(pentapeptide) pyrophosphoryl-undecaprenol N-acetylglucosamine transferase: murG.
UDP-N-acetyl-3-(1-carboxyvinyl)-D-glucosamine => UDP-N-acetylmuramate. UDP-N-acetylmuramate + NADP+ <=> UDP-N-acetyl-3-(1-carboxyvinyl)-D-glucosamine + NADPH + H+ (R03192, EC 1.3.1.98). Catalysed by UDP-N-acetylmuramate dehydrogenase: murB.
D-Alanine <=> D-Alanyl-D-alanine. ATP + 2 D-Alanine <=> ADP + Orthophosphate + D-Alanyl-D-alanine (R01150, EC 6.3.2.4). Catalysed by D-alanine-D-alanine ligase: LV469_07000.
trans,trans-Farnesyl diphosphate => di-trans,poly-cis-Undecaprenyl diphosphate. trans,trans-Farnesyl diphosphate + 8 Isopentenyl diphosphate <=> di-trans,poly-cis-Undecaprenyl diphosphate + 8 Diphosphate (R06447, EC 2.5.1.31). Catalysed by undecaprenyl diphosphate synthase: LV469_01120.
di-trans,poly-cis-Undecaprenyl diphosphate => di-trans,poly-cis-Undecaprenyl phosphate. di-trans,poly-cis-Undecaprenyl diphosphate + H2O <=> di-trans,poly-cis-Undecaprenyl phosphate + Orthophosphate (R05627, EC 3.6.1.27). Catalysed by undecaprenyl-diphosphatase: LV469_06355.

Other genes on the map:
LV469_08245: transglycosylase domain-containing protein [K05366; EC 2.4.99.28, 3.4.16.4]
LV469_08840: transglycosylase domain-containing protein [K05366; EC 2.4.99.28, 3.4.16.4]
LV469_02445: FtsW/RodA/SpoVE family cell cycle protein [K03588; EC 2.4.99.28]
LV469_03315: putative lipid II flippase FtsW [K03588; EC 2.4.99.28]
LV469_03330: PASTA domain-containing protein [K08384]
(sporulation-specific: penicillin-binding protein)
LV469_02440: penicillin-binding protein 2 [K05364]

The pathway described above: Peptidoglycan biosynthesis - Peptoniphilus sp. GNH
KEGG pathway amei00550
Class: Metabolism > Glycan biosynthesis and metabolism

Peptidoglycan is a macromolecule made of long aminosugar strands cross-linked by short peptides. It forms the cell wall in bacteria surrounding the cytoplasmic membrane. The glycan strands are typically comprised of repeating N-acetylglucosamine (GlcNAc) and N-acetylmuramic acid (MurNAc) disaccharides. Each MurNAc is linked to a peptide of three to five amino acid residues. Disaccharide subunits are first assembled on the cytoplasmic side of the bacterial membrane on a polyisoprenoid anchor (lipid I and II). Polymerization of disaccharide subunits by transglycosylases and cross-linking of glycan strands by transpeptidases occur on the other side of the membrane. Bacterial cell wall biosynthesis inhibitors form a major class of antibiotics.
